reductive TCA cycle II in an organism or community that the file does not name
Subsystem of output_orthofinder_from_HS (PaulineGHG/aucomana), a genome-scale metabolic model of an organism or community that the file does not name. It holds 6 reactions and 14 genes.

reaction | equation | compartment | EC | gene rule | PMID
ACONITATEDEHYDR-RXN: aconitate hydratase 1 | citrate ⇌ cis-aconitate + H2O | cytosol | - | (EC042_0117) or (EC042_1401) | -
ACONITATEHYDR-RXN: cis-aconitate hydratase | cis-aconitate + H2O ⇌ D-threo-isocitrate | cytosol | - | (EC042_0117) or (EC042_1401) | -
FUMHYDR-RXN: fumarate hydratase | (S)-malate ⇌ H2O + fumarate | cytosol | - | (EC042_1779) or (EC042_4487) or (EC042_1780) | -
R601-RXN: fumarate reductase, D subunit | a menaquinol + fumarate ⇌ a menaquinone + succinate | cytosol | - | (EC042_4629) or (EC042_4630) or (EC042_4627) or (EC042_4628) | -
SUCCCOASYN-RXN: succinate-CoA ligase | succinate + CoA + ATP ⇌ succinyl-CoA + ADP + phosphate | cytosol | - | (EC042_0746) or (EC042_0745) | -
MALATE-DEH-RXN: malate/L-lactate dehydrogenase | (S)-malate + NAD+ ⇌ oxaloacetate + NADH + H+ | cytosol | - | (EC042_1612) or (EC042_3521) or (EC042_0891) | -